Cardiolipin Biosynthesis CL(i-14:0/i-16:0/i-20:0/a-17:0) (SMP0063210, PW064169)

Organism: Homo sapiens
Category: Disease

Reactions:
1. NADH + Dihydroxyacetone phosphate + Hydrogen Ion => NAD + Glycerol 3-phosphate; enzyme: Glycerol-3-phosphate dehydrogenase [NAD(+)], cytoplasmic (GPD1)
2. Isotetradecanoyl-CoA + Glycerol 3-phosphate => Coenzyme A + LPA(i-14:0/0:0); enzyme: Glycerol-3-phosphate acyltransferase 1, mitochondrial (GPAM)
3. LPA(i-14:0/0:0) + Isohexadecanoyl-CoA => Coenzyme A + PA(i-14:0/i-16:0); enzyme: 1-acyl-sn-glycerol-3-phosphate acyltransferase epsilon (AGPAT5)
4. Cytidine triphosphate + PA(i-14:0/i-16:0) => CDP-DG(i-14:0/i-16:0) + Pyrophosphate; enzyme: Phosphatidate cytidylyltransferase 2 (CDS2); EC 2.7.7.41
5. CDP-DG(i-14:0/i-16:0) + Glycerol 3-phosphate => Cytidine monophosphate + PGP(i-14:0/i-16:0); enzyme: CDP-diacylglycerol--glycerol-3-phosphate 3-phosphatidyltransferase, mitochondrial (PGS1); EC 2.7.8.5
6. Water + PGP(i-14:0/i-16:0) => PG(i-14:0/i-16:0) + Phosphate; enzyme: Phosphatidylglycerophosphatase and protein-tyrosine phosphatase 1 (PTPMT1)
7. PG(i-14:0/i-16:0) + CDP-DG(i-20:0/a-17:0) => Cytidine monophosphate + CL(i-14:0/i-16:0/i-20:0/a-17:0); enzyme: Cardiolipin synthase (CRLS1)

Linked pathways:
Glycolysis via Dihydroxyacetone phosphate

Proteins:
Phosphatidate cytidylyltransferase 2 (CDS2, O95674); Cardiolipin synthase (CRLS1, Q9UJA2); CDP-diacylglycerol--glycerol-3-phosphate 3-phosphatidyltransferase, mitochondrial (PGS1, Q32NB8); Glycerol-3-phosphate acyltransferase 1, mitochondrial (GPAM, Q9HCL2); Glycerol-3-phosphate dehydrogenase [NAD(+)], cytoplasmic (GPD1, P21695); Phosphatidylglycerophosphatase and protein-tyrosine phosphatase 1 (PTPMT1, Q8WUK0); 1-acyl-sn-glycerol-3-phosphate acyltransferase epsilon (AGPAT5, Q9NUQ2)

Metabolites:
CDP-DG(i-14:0/i-16:0); CDP-DG(i-20:0/a-17:0); CL(i-14:0/i-16:0/i-20:0/a-17:0); Coenzyme A; Cytidine monophosphate; Cytidine triphosphate; Dihydroxyacetone phosphate; Glycerol 3-phosphate; Hydrogen Ion; Isohexadecanoyl-CoA; Isotetradecanoyl-CoA; LPA(i-14:0/0:0); NAD; NADH; PA(i-14:0/i-16:0); PG(i-14:0/i-16:0); PGP(i-14:0/i-16:0); Phosphate; Pyrophosphate; Water

Summary:
Cardiolipin (CL) is an important component of the inner mitochondrial membrane where it constitutes about 20% of the total lipid composition. It is essential for the optimal function of numerous enzymes that are involved in mitochondrial energy metabolism. (Wikipedia) Cardiolipin biosynthesis occurs mainly in the mitochondria, but there also exists an alternative synthesis route for CDP-diacylglycerol that takes place in the endoplasmic reticulum. This second route may supplement this pathway. All membrane-localized enzymes are coloured dark green in the image. First, dihydroxyacetone phosphate (or glycerone phosphate) from glycolysis is used by the cytosolic enzyme glycerol-3-phosphate dehydrogenase [NAD(+)] to synthesize sn-glycerol 3-phosphate. Second, the mitochondrial outer membrane enzyme glycerol-3-phosphate acyltransferase esterifies an acyl-group to the sn-1 position of sn-glycerol 3-phosphate to form 1-acyl-sn-glycerol 3-phosphate (lysophosphatidic acid or LPA). Third, the enzyme 1-acyl-sn-glycerol-3-phosphate acyltransferase converts LPA into phosphatidic acid (PA or 1,2-diacyl-sn-glycerol 3-phosphate) by esterifying an acyl-group to the sn-2 position of the glycerol backbone. PA is then transferred to the inner mitochondrial membrane to continue cardiolipin synthesis. Fourth, magnesium-dependent phosphatidate cytidylyltransferase catalyzes the conversion of PA into CDP-diacylglycerol. Fifth, CDP-diacylglycerol--glycerol-3-phosphate 3-phosphatidyltransferase synthesizes phosphatidylglycerophosphate (PGP). Sixth, phosphatidylglycerophosphatase and protein-tyrosine phosphatase dephosphorylates PGP to form phosphatidylglycerol (PG). Last, cardiolipin synthase catalyzes the synthesis of cardiolipin by transferring a phosphatidyl group from a second CDP-diacylglycerol to PG. It requires a divalent metal cation cofactor. Newly synthesized cardiolipins undergo remodeling, a process carried out by the enzyme tafazzin. A mutated tafazzin gene disrupts this post-synthetic remodeling and causes Barth syndrome (BTHS), an X-linked human disease (PMID: 16973164). BTHS patients seem to lack acyl specificity and consequently, many potential cardiolipin species can exist (PMID: 16226238).

References:
PMID 16678169, PMID 21173190, PMID 22409430, PMID 18238778, PMID 16460752, PMID 24549054, PMID 7772607, PMID 14702039, PMID 17974005